A KEGG organism pathway
Organism: Escherichia coli JJ1886 (Prokaryotes > Bacteria > Enterobacteria > Escherichia)
Genes are placed on KEGG's reference pathway by orthology. The organism may not use every step.

[Reactions]
* Methylphosphonate => alpha-D-Ribose 1-methylphosphonate 5-triphosphate. ATP + Methylphosphonate <=> alpha-D-Ribose 1-methylphosphonate 5-triphosphate + Adenine (R10185, EC 2.7.8.37). Catalysed by alpha-D-ribose 1-methylphosphonate 5-triphosphate synthase subunit PhnL: P423_22810; alpha-D-ribose 1-methylphosphonate 5-triphosphate synthase subunit PhnI: P423_22825; alpha-D-ribose 1-methylphosphonate 5-triphosphate synthase subunit PhnH: phnH (P423_22830); alpha-D-ribose 1-methylphosphonate 5-triphosphate synthase subunit PhnG: P423_22835.
* alpha-D-Ribose 1-methylphosphonate 5-triphosphate => alpha-D-Ribose 1-methylphosphonate 5-phosphate. alpha-D-Ribose 1-methylphosphonate 5-triphosphate + H2O <=> alpha-D-Ribose 1-methylphosphonate 5-phosphate + Diphosphate (R10186, EC 3.6.1.63). Catalysed by alpha-D-ribose 1-methylphosphonate 5-triphosphate diphosphatase: P423_22805.
* alpha-D-Ribose 1-methylphosphonate 5-phosphate => Methane + alpha-D-Ribose 1,2-cyclic phosphate 5-phosphate. alpha-D-Ribose 1-methylphosphonate 5-phosphate + S-Adenosyl-L-methionine + Reduced acceptor <=> alpha-D-Ribose 1,2-cyclic phosphate 5-phosphate + Methane + L-Methionine + 5'-Deoxyadenosine + Acceptor (R10204, EC 4.7.1.1). Catalysed by alpha-D-ribose 1-methylphosphonate 5-phosphate C-P lyase: P423_22820.
* alpha-D-Ribose 1,2-cyclic phosphate 5-phosphate => D-Ribose 1,5-bisphosphate. alpha-D-Ribose 1,2-cyclic phosphate 5-phosphate + H2O <=> D-Ribose 1,5-bisphosphate (R10205, EC 3.1.4.55). Catalysed by phosphoribosyl 1,2-cyclic phosphate phosphodiesterase: phnP (P423_22790).
* N-Trimethyl-2-aminoethylphosphonate => CMP-N-trimethyl-2-aminoethylphosphonate. CTP + N-Trimethyl-2-aminoethylphosphonate <=> Diphosphate + CMP-N-trimethyl-2-aminoethylphosphonate (R02590, EC 2.7.7.15). Catalysed by choline-phosphate cytidylyltransferase: P423_01265.
* 2-Aminoethylphosphonate => 2-Acetamidoethylphosphonate. Acetyl-CoA + 2-Aminoethylphosphonate <=> 2-Acetamidoethylphosphonate + CoA (R11479, EC 2.3.1.280). Catalysed by (aminoalkyl)phosphonate N-acetyltransferase / [protein]-L-lysine N-acetyltransferase: P423_22795.

This pathway is Phosphonate and phosphinate metabolism - Escherichia coli JJ1886.
KEGG pathway ecoj00440
Class: Metabolism > Metabolism of other amino acids
